Pathway: Metabolic pathways - Entomomonas moraniae (part 5 of 7)
KEGG pathway emo01100
Organism: Entomomonas moraniae (Prokaryotes > Bacteria > other Gammaproteobacteria > Entomomonas)
The steps and any description are KEGG's general ones. This genome's genes are matched to them by orthology.

Guanine ribonucleotide degradation, GMP => Urate (module M00959, partly present)
(1) GMP <=> Guanosine. GMP + H2O <=> Guanosine + Orthophosphate (R01227, EC 3.1.3.5, 3.1.3.-). Catalysed by 5'/3'-nucleotidase: surE; GMP/IMP 5'-nucleotidase: DM558_13880.
(2) Guanosine <=> Guanine. Guanosine + Orthophosphate <=> Guanine + alpha-D-Ribose 1-phosphate (R02147, EC 2.4.2.1). Catalysed by purine-nucleoside/S-methyl-5'-thioadenosine phosphorylase / adenosine deaminase: pgeF.
(3) Guanine <=> Xanthine. Reaction R01676. No gene is listed for this step.
(4) Xanthine <=> Urate. Reaction R02103 or R02107. No gene is listed for this step.

GDP-DDmanHep biosynthesis, sedoheptulose-7P => GDP-DDmanHep (module M01028, partly present)
(1) Sedoheptulose 7-phosphate <=> D-glycero-alpha-D-manno-Heptose 7-phosphate (R09769, EC 5.3.1.28). Catalysed by D-sedoheptulose 7-phosphate isomerase: DM558_07110.
(2) D-glycero-alpha-D-manno-Heptose 7-phosphate <=> D-glycero-alpha-D-manno-Heptose 1,7-bisphosphate. Reaction R09770. No gene is listed for this step.
(3) D-glycero-alpha-D-manno-Heptose 1,7-bisphosphate <=> D-glycero-alpha-D-manno-Heptose 1-phosphate. D-glycero-alpha-D-manno-Heptose 1,7-bisphosphate + H2O <=> D-glycero-alpha-D-manno-Heptose 1-phosphate + Orthophosphate (R09771, EC 3.1.3.83). Catalysed by D-glycero-D-manno-heptose 1,7-bisphosphate phosphatase: DM558_15480.
(4) D-glycero-alpha-D-manno-Heptose 1-phosphate <=> GDP-D-glycero-alpha-D-manno-heptose. Reaction R09772. No gene is listed for this step.

Further reactions
- 3-Oxohexanoyl-CoA <=> Butanoyl-CoA + Acetyl-CoA. Acetyl-CoA + Butanoyl-CoA <=> CoA + 3-Oxohexanoyl-CoA (R01177, EC 2.3.1.9). Catalysed by acetyl-CoA C-acetyltransferase: DM558_00840.
- Acetoacetyl-CoA <=> Acetyl-CoA. 2 Acetyl-CoA <=> CoA + Acetoacetyl-CoA (R00238, EC 2.3.1.9). Catalysed by acetyl-CoA C-acetyltransferase: DM558_00840.
- Propenoyl-CoA <=> Propanoyl-CoA. Propanoyl-CoA + NADP+ <=> Propenoyl-CoA + NADPH + H+ (R00919, EC 1.3.1.-). Catalysed by acrylyl-CoA reductase (NADPH): DM558_13050.
- 2-Hydroxymuconate <=> gamma-Oxalocrotonate (R03966, EC 5.3.2.6). Catalysed by 4-oxalocrotonate tautomerase: DM558_03385.
- Acetaldehyde <=> Acetyl-CoA. Acetaldehyde + CoA + NAD+ <=> Acetyl-CoA + NADH + H+ (R00228, EC 1.2.1.10). Catalysed by aldehyde dehydrogenase: DM558_10190.
- 2-Hydroxy-5-methyl-cis,cis-muconate <=> 2-Oxo-5-methyl-cis-muconate (R05389, EC 5.3.2.6). Catalysed by 4-oxalocrotonate tautomerase: DM558_03385.
- (R)-3-Hydroxybutanoyl-CoA <=> Crotonoyl-CoA. (R)-3-Hydroxybutanoyl-CoA <=> Crotonoyl-CoA + H2O (R03027, EC 4.2.1.55). Catalysed by 3-hydroxybutyryl-CoA dehydratase: DM558_04865.
- 2-Oxoglutarate <=> L-Glutamate. L-Glutamate + NADP+ + H2O <=> 2-Oxoglutarate + Ammonia + NADPH + H+ (R00248, EC 1.4.1.13). Catalysed by glutamate synthase (NADPH) large chain: DM558_11540; glutamate synthase (NADPH) small chain: DM558_11545.
- D-Erythrose 4-phosphate + Glycerone phosphate <=> Sedoheptulose 1,7-bisphosphate. Sedoheptulose 1,7-bisphosphate <=> Glycerone phosphate + D-Erythrose 4-phosphate (R01829, EC 4.1.2.13). Catalysed by fructose-bisphosphate aldolase, class II: fba.
- 5'-Methylthioadenosine <=> 5-Methylthio-D-ribose. 5'-Methylthioadenosine + H2O <=> Adenine + 5-Methylthio-D-ribose (R01401, EC 3.2.2.9). Catalysed by adenosylhomocysteine nucleosidase: DM558_03695.
- 5'-Methylthioadenosine <=> S-Methyl-5-thio-D-ribose 1-phosphate. 5'-Methylthioadenosine + Orthophosphate <=> Adenine + S-Methyl-5-thio-D-ribose 1-phosphate (R01402, EC 2.4.2.28). Catalysed by purine-nucleoside/S-methyl-5'-thioadenosine phosphorylase / adenosine deaminase: pgeF.
- 4-Methylthio-2-oxobutanoic acid <=> L-Methionine. 4-Methylthio-2-oxobutanoic acid + L-Glutamate <=> L-Methionine + 2-Oxoglutarate (R07396, EC 2.6.1.57). Catalysed by aromatic-amino-acid transaminase: DM558_05270, DM558_12090.
- trans-Anhydromevalonate 5-phosphate <=> Isopentenyl phosphate. trans-Anhydromevalonate 5-phosphate <=> Isopentenyl phosphate + CO2 (R12895, EC 4.1.1.126). Catalysed by flavin prenyltransferase: DM558_13505.
- Phosphoenolpyruvate <=> Pyruvate. ATP + Pyruvate <=> ADP + Phosphoenolpyruvate (R00200, EC 2.7.1.40). Catalysed by pyruvate kinase: pyk (DM558_10510), pyk (DM558_11220).
- 5-Aminopentanoate <=> 5-Oxopentanoate. 5-Aminopentanoate + 2-Oxoglutarate <=> 5-Oxopentanoate + L-Glutamate (R02274, EC 2.6.1.48). Catalysed by 4-aminobutyrate aminotransferase / (S)-3-amino-2-methylpropionate transaminase / 5-aminovalerate transaminase: DM558_04145.
- 5-Oxopentanoate <=> Glutarate. 5-Oxopentanoate + NAD+ + H2O <=> Glutarate + NADH + H+ (R02401, EC 1.2.1.20). Catalysed by succinate-semialdehyde dehydrogenase / glutarate-semialdehyde dehydrogenase: DM558_03655.
- L-Lysine <=> D-Lysine (R00460, EC 5.1.1.10). Catalysed by amino-acid racemase: DM558_13075.
- D-Lysine <=> 6-Amino-2-oxohexanoate (R13034). Catalysed by D-lysine oxidase: DM558_06045.
- L-2-Aminoadipate <=> 2-Oxoadipate. L-2-Aminoadipate + 2-Oxoglutarate <=> 2-Oxoadipate + L-Glutamate (R01939, EC 2.6.1.39). Catalysed by 2-aminoadipate transaminase: DM558_07875.
- D-Glycerate <=> 2-Phospho-D-glycerate. D-Glycerate + ATP <=> 2-Phospho-D-glycerate + ADP (R08572, EC 2.7.1.165). Catalysed by glycerate 2-kinase: DM558_10530.
- 2-Phosphoglycolate <=> Glycolate. 2-Phosphoglycolate + H2O <=> Glycolate + Orthophosphate (R01334, EC 3.1.3.18). Catalysed by phosphoglycolate phosphatase: DM558_11855, DM558_12735.
- Glyoxylate + L-Glutamate <=> 2-Oxoglutarate + Glycine. Glycine + 2-Oxoglutarate <=> Glyoxylate + L-Glutamate (R00372, EC 2.6.1.-). Catalysed by 2-aminoadipate transaminase: DM558_07875.
- Glyoxylate <=> Glycine. L-Alanine + Glyoxylate <=> Pyruvate + Glycine (R00369, EC 2.6.1.-). Catalysed by 2-aminoadipate transaminase: DM558_07875.
- 1,4-Dihydroxy-2-naphthoate + all-trans-Polyprenyl diphosphate <=> Demethylmenaquinol. all-trans-Polyprenyl diphosphate + 1,4-Dihydroxy-2-naphthoate <=> Demethylmenaquinol + Diphosphate + CO2 (R10757, EC 2.5.1.74). Catalysed by 1,4-dihydroxy-2-naphthoate polyprenyltransferase: menA (DM558_14210).
- Demethylmenaquinol <=> Menaquinol. Demethylmenaquinol + S-Adenosyl-L-methionine <=> Menaquinol + S-Adenosyl-L-homocysteine (R09736, EC 2.1.1.163). Catalysed by demethylmenaquinone methyltransferase / 2-methoxy-6-polyprenyl-1,4-benzoquinol methylase: ubiE.
- Coproporphyrin III <=> Fe-coproporphyrin III. Fe-coproporphyrin III + 2 H+ <=> Coproporphyrin III + Fe2+ (R11329, EC 4.99.1.9). Catalysed by protoporphyrin/coproporphyrin ferrochelatase: DM558_03560.
- Nicotinate D-ribonucleotide <=> Deamino-NAD+. ATP + Nicotinate D-ribonucleotide <=> Diphosphate + Deamino-NAD+ (R03005, EC 2.7.7.18). Catalysed by nicotinate-nucleotide adenylyltransferase: DM558_10970.
- Deamino-NAD+ <=> NAD+. ATP + Deamino-NAD+ + Ammonia <=> AMP + Diphosphate + NAD+ (R00189, EC 6.3.1.5). Catalysed by NAD+ synthase: DM558_03155.
- L-Leucine <=> 4-Methyl-2-oxopentanoate. L-Leucine + 2-Oxoglutarate <=> 4-Methyl-2-oxopentanoate + L-Glutamate (R01090, EC 2.6.1.42). Catalysed by branched-chain amino acid aminotransferase: DM558_10325.
- Pyruvate <=> L-Alanine. L-Alanine + 2-Oxoglutarate <=> Pyruvate + L-Glutamate (R00258, EC 2.6.1.2). Catalysed by alanine-synthesizing transaminase: DM558_11285.
- Sirohydrochlorin <=> Siroheme. Siroheme + 2 H+ <=> Fe2+ + Sirohydrochlorin (R02864, EC 4.99.1.4). Catalysed by uroporphyrin-III C-methyltransferase / precorrin-2 dehydrogenase / sirohydrochlorin ferrochelatase: cobA.
- Anthraniloyl-CoA <=> 2-Methylquinolin-4-ol. Anthraniloyl-CoA + 2 Malonyl-CoA <=> 2-Methylquinolin-4-ol + 3 CO2 + 3 CoA (R12049, EC 2.3.1.-). Catalysed by acyl carrier protein: DM558_02520, DM558_05070, DM558_05075, DM558_06950.
- Indoleglycerol phosphate <=> Indole. Indoleglycerol phosphate <=> Indole + D-Glyceraldehyde 3-phosphate (R02340, EC 4.2.1.20). Catalysed by tryptophan synthase alpha chain: DM558_11810; tryptophan synthase beta chain: trpB.
- D-Glucose 1-phosphate <=> UDP-glucose. UTP + D-Glucose 1-phosphate <=> Diphosphate + UDP-glucose (R00289, EC 2.7.7.9). Catalysed by UTP--glucose-1-phosphate uridylyltransferase: galU (DM558_00985).
- L-Gulonate <=> L-Gulono-1,4-lactone. L-Gulono-1,4-lactone + H2O <=> L-Gulonate (R02933, EC 3.1.1.17). Catalysed by gluconolactonase: DM558_12780.
- CO2 <=> Formate. CO2 + Hydrogen <=> Formate (R12754, EC 1.17.98.5). Catalysed by formate dehydrogenase (hydrogenase) / hydrogen-dependent carbon dioxide reductase: DM558_01440.
- 5,10-Methylenetetrahydrofolate <=> 5-Methyltetrahydrofolate. 5-Methyltetrahydrofolate + NAD+ <=> 5,10-Methylenetetrahydrofolate + NADH + H+ (R07168, EC 1.5.1.54). Catalysed by methylenetetrahydrofolate reductase (NADH): metF (DM558_00190).
- 2-Oxo-3-hydroxy-4-phosphobutanoate <=> O-Phospho-4-hydroxy-L-threonine. O-Phospho-4-hydroxy-L-threonine + 2-Oxoglutarate <=> 2-Oxo-3-hydroxy-4-phosphobutanoate + L-Glutamate (R05085, EC 2.6.1.52). Catalysed by phosphoserine aminotransferase: DM558_11410.
- Thiamin monophosphate <=> Thiamine. Thiamin monophosphate + H2O <=> Thiamine + Orthophosphate (R02135, EC 3.1.3.1, 3.1.3.100). Catalysed by alkaline phosphatase: DM558_10045; ribosome biogenesis GTPase / thiamine phosphate phosphatase: rsgA (DM558_13950).
- 2-trans,6-trans-Farnesal <=> Farnesoic acid. 2-trans,6-trans-Farnesal + NAD+ + H2O <=> Farnesoic acid + NADH + H+ (R08146, EC 1.2.1.3). Catalysed by aldehyde dehydrogenase (NAD+): DM558_12915.
- 3-Ureidopropionate <=> beta-Alanine. 3-Ureidopropionate + H2O <=> beta-Alanine + CO2 + Ammonia (R00905, EC 3.5.1.6). Catalysed by beta-ureidopropionase / N-carbamoyl-L-amino-acid hydrolase: DM558_03435.
- (R)-3-Ureidoisobutyrate <=> (R)-3-Amino-2-methylpropanoate. (R)-3-Ureidoisobutyrate + H2O <=> (R)-3-Amino-2-methylpropanoate + CO2 + Ammonia (R04666, EC 3.5.1.6). Catalysed by beta-ureidopropionase / N-carbamoyl-L-amino-acid hydrolase: DM558_03435.
- 5-Hydroxyisourate <=> 5-Hydroxy-2-oxo-4-ureido-2,5-dihydro-1H-imidazole-5-carboxylate. 5-Hydroxyisourate + H2O <=> 5-Hydroxy-2-oxo-4-ureido-2,5-dihydro-1H-imidazole-5-carboxylate (R06601, EC 3.5.2.17). Catalysed by 5-hydroxyisourate hydrolase: uraH (DM558_12205).
- 5-Hydroxy-2-oxo-4-ureido-2,5-dihydro-1H-imidazole-5-carboxylate <=> (S)-Allantoin. 5-Hydroxy-2-oxo-4-ureido-2,5-dihydro-1H-imidazole-5-carboxylate <=> (S)-Allantoin + CO2 (R06604, EC 4.1.1.97). Catalysed by 2-oxo-4-hydroxy-4-carboxy-5-ureidoimidazoline decarboxylase: uraD (DM558_15125).
- (S)-Allantoin <=> Allantoate. (S)-Allantoin + H2O <=> Allantoate (R02425, EC 3.5.2.5). Catalysed by allantoinase: allB (DM558_09275), allB (DM558_10085); allantoinase: puuE (DM558_06805).
- L-Threonine <=> 2-Oxobutanoate. L-Threonine <=> 2-Oxobutanoate + Ammonia (R00996, EC 4.3.1.19). Catalysed by threonine dehydratase: ilvA (DM558_10345).
- S-Adenosyl-L-homocysteine <=> S-Ribosyl-L-homocysteine. S-Adenosyl-L-homocysteine + H2O <=> S-Ribosyl-L-homocysteine + Adenine (R00194, EC 3.2.2.9). Catalysed by adenosylhomocysteine nucleosidase: DM558_03695.
- 7,8-Dihydroneopterin 3'-triphosphate <=> 6-Pyruvoyltetrahydropterin. 7,8-Dihydroneopterin 3'-triphosphate <=> 6-Pyruvoyltetrahydropterin + Triphosphate (R04286, EC 4.2.3.12). Catalysed by 6-pyruvoyltetrahydropterin/6-carboxytetrahydropterin synthase: queD.
- Ammonia <=> L-Glutamine. ATP + L-Glutamate + Ammonia <=> ADP + Orthophosphate + L-Glutamine (R00253, EC 6.3.1.2). Catalysed by glutamine synthetase: DM558_10400.
- (2R)-3-Sulfolactate <=> 3-Sulfopyruvate. (2R)-3-Sulfolactate + NAD+ <=> 3-Sulfopyruvate + NADH + H+ (R07136, EC 1.1.1.37). Catalysed by malate dehydrogenase: DM558_01225.
- Reduced FMN <=> FMN. Reduced FMN + NAD+ <=> FMN + NADH + H+ (R05705, EC 1.5.1.36). Catalysed by flavin reductase (NADH): hpaC (DM558_00740), hpaC (DM558_04920).
- D-Altronate <=> 2-Dehydro-3-deoxy-D-gluconate. D-Altronate <=> 2-Dehydro-3-deoxy-D-gluconate + H2O (R01540, EC 4.2.1.7). Catalysed by altronate hydrolase: DM558_10140.
- 1-Dephospho-KDO2-lipid A <=> 1-PEtN-KDO2-lipid A. Phosphatidylethanolamine + 1-Dephospho-KDO2-lipid A <=> Diacylglycerol + 1-PEtN-KDO2-lipid A (R12202, EC 2.7.8.43). Catalysed by lipid A ethanolaminephosphotransferase: eptA (DM558_03075).
- N2-Succinyl-L-ornithine <=> N-Succinyl-L-glutamate 5-semialdehyde. N2-Succinyl-L-ornithine + 2-Oxoglutarate <=> N-Succinyl-L-glutamate 5-semialdehyde + L-Glutamate (R04217, EC 2.6.1.81). Catalysed by succinylornithine aminotransferase: DM558_07450.
- L-Serine <=> Pyruvate. L-Serine <=> Pyruvate + Ammonia (R00220, EC 4.3.1.19). Catalysed by threonine dehydratase: ilvA.
- 3-Aminopropanal <=> beta-Alanine. 3-Aminopropanal + NAD+ + H2O <=> beta-Alanine + NADH + H+ (R00904, EC 1.2.1.3). Catalysed by aldehyde dehydrogenase (NAD+): DM558_12915.
- 8-Amino-7-(carboxyamino)nonanoate <=> Dethiobiotin. 8-Amino-7-(carboxyamino)nonanoate + ATP <=> Dethiobiotin + ADP + Orthophosphate (R12934, EC 6.3.3.3). Catalysed by dethiobiotin synthetase: bioD.
- 1D-myo-Inositol 3-phosphate <=> myo-Inositol. 1D-myo-Inositol 3-phosphate + H2O <=> myo-Inositol + Orthophosphate (R01187, EC 3.1.3.25). Catalysed by myo-inositol-1(or 4)-monophosphatase: DM558_03845.
- gamma-L-Glutamylputrescine <=> gamma-Glutamyl-gamma-aminobutyraldehyde. gamma-L-Glutamylputrescine + H2O + Oxygen <=> gamma-Glutamyl-gamma-aminobutyraldehyde + Ammonia + Hydrogen peroxide (R07415, EC 1.4.3.-). Catalysed by gamma-glutamylputrescine oxidase: DM558_04980.
- (S)-Malate <=> Pyruvate + CO2. (S)-Malate + NADP+ <=> Pyruvate + CO2 + NADPH + H+ (R00216, EC 1.1.1.40). Catalysed by malate dehydrogenase (oxaloacetate-decarboxylating)(NADP+): DM558_09290.
- UDP-alpha-D-galactose <=> UDP-glucose. UDP-glucose <=> UDP-alpha-D-galactose (R00291, EC 5.1.3.2). Catalysed by UDP-glucose 4-epimerase: galE (DM558_07850).
- 1-Acyl-sn-glycerol 3-phosphate <=> Phosphatidate. Phosphatidate + CoA <=> 1-Acyl-sn-glycerol 3-phosphate + Acyl-CoA (R02241, EC 2.3.1.51). Catalysed by 1-acyl-sn-glycerol-3-phosphate acyltransferase: DM558_03840, DM558_15485.
- 2,5-Dioxopentanoate <=> 2-Oxoglutarate. 2,5-Dioxopentanoate + NADP+ + H2O <=> 2-Oxoglutarate + NADPH + H+ (R00264, EC 1.2.1.3). Catalysed by aldehyde dehydrogenase (NAD+): DM558_12915.
- (S)-1-Pyrroline-5-carboxylate <=> L-Proline. L-Proline + NAD+ <=> (S)-1-Pyrroline-5-carboxylate + NADH + H+ (R01248, EC 1.5.1.2). Catalysed by pyrroline-5-carboxylate reductase: DM558_03685.
- L-Ornithine <=> D-Ornithine (R00672, EC 5.1.1.10). Catalysed by amino-acid racemase: DM558_13075.
- L-Arogenate <=> L-Phenylalanine. L-Arogenate <=> L-Phenylalanine + H2O + CO2 (R00691, EC 4.2.1.51, 4.2.1.91). Catalysed by cyclohexadienyl dehydratase: DM558_13340; chorismate mutase / prephenate dehydratase: DM558_11405.
- Hexadecanoic acid <=> Palmitoyl-CoA. ATP + Hexadecanoic acid + CoA <=> AMP + Palmitoyl-CoA + Diphosphate (R01280, EC 6.2.1.3). Catalysed by long-chain-fatty-acid---CoA ligase: DM558_05430.
- Ubiquinone + NADH + H+ => Ubiquinol + NAD+. Ubiquinone + NADH + H+ + 4 H+ <=> Ubiquinol + NAD+ + 4 H+ (R11945, EC 7.1.1.2). Catalysed by NADH-quinone oxidoreductase subunit A: DM558_04080; NADH-quinone oxidoreductase subunit B: DM558_04075; NADH-quinone oxidoreductase subunit E: nuoE (DM558_04065); NADH-quinone oxidoreductase subunit F: nuoF (DM558_04060), DM558_12805; NADH-quinone oxidoreductase subunit G: nuoG (DM558_04055); NADH-quinone oxidoreductase subunit H: nuoH (DM558_04050); NADH-quinone oxidoreductase subunit I: nuoI (DM558_04045); NADH-quinone oxidoreductase subunit J: DM558_04040; NADH-quinone oxidoreductase subunit K: nuoK (DM558_04035); NADH-quinone oxidoreductase subunit L: DM558_04030; NADH-quinone oxidoreductase subunit M: DM558_04025; NADH-quinone oxidoreductase subunit N: nuoN (DM558_04020); NADH-quinone oxidoreductase subunit C/D: DM558_04070.
- D-Ribose 5-phosphate <=> 5-Phospho-alpha-D-ribose 1-diphosphate. ATP + D-Ribose 5-phosphate <=> AMP + 5-Phospho-alpha-D-ribose 1-diphosphate (R01049, EC 2.7.6.1). Catalysed by ribose-phosphate pyrophosphokinase: DM558_12965.
- D-Ribose 5-phosphate + D-Glyceraldehyde 3-phosphate + L-Glutamine <=> Pyridoxal phosphate. D-Ribose 5-phosphate + D-Glyceraldehyde 3-phosphate + L-Glutamine <=> Pyridoxal phosphate + L-Glutamate + 3 H2O + Orthophosphate (R10089, EC 4.3.3.6). Catalysed by pyridoxal 5'-phosphate synthase pdxS subunit: pdxS (DM558_11940); pyridoxal 5'-phosphate synthase pdxT subunit: pdxT (DM558_11935).
- 2-Oxoadipate <=> Glutaryl-CoA. 2-Oxoadipate + CoA + NAD+ <=> Glutaryl-CoA + CO2 + NADH + H+ (R01933, EC 1.2.1.-). Catalysed by dihydrolipoyl dehydrogenase: lpdA; 2-oxoglutarate dehydrogenase E2 component (dihydrolipoamide succinyltransferase): DM558_08300.
- 3-Dehydroshikimate <=> 3,4-Dihydroxybenzoate. 3-Dehydroshikimate <=> 3,4-Dihydroxybenzoate + H2O (R01627, EC 4.2.1.118). Catalysed by 3-dehydroshikimate dehydratase: DM558_04750.
- Malonyl-[acyl-carrier protein] + Hexadecanoyl-[acp] <=> 3-Oxostearoyl-[acp]. Hexadecanoyl-[acp] + Malonyl-[acyl-carrier protein] <=> 3-Oxostearoyl-[acp] + Acyl-carrier protein + CO2 (R07762, EC 2.3.1.179, 2.3.1.41). Catalysed by 3-oxoacyl-[acyl-carrier-protein] synthase I: DM558_05025, DM558_07295; 3-oxoacyl-[acyl-carrier-protein] synthase II: DM558_04650, DM558_05010, fabF.
- 3-Oxostearoyl-[acp] <=> (3R)-3-Hydroxyoctadecanoyl-[acyl-carrier protein]. 3-Oxostearoyl-[acp] + NADPH + H+ <=> (3R)-3-Hydroxyoctadecanoyl-[acyl-carrier protein] + NADP+ (R07763, EC 1.1.1.100). Catalysed by 3-oxoacyl-[acyl-carrier protein] reductase: DM558_04640, fabG, DM558_14635.
- (3R)-3-Hydroxyoctadecanoyl-[acyl-carrier protein] <=> (2E)-Octadecenoyl-[acp]. (3R)-3-Hydroxyoctadecanoyl-[acyl-carrier protein] <=> (2E)-Octadecenoyl-[acp] + H2O (R07764, EC 2.3.1.-, 4.2.1.-). Catalysed by 3-hydroxyacyl-[acyl-carrier-protein] dehydratase: fabZ.
- (2E)-Octadecenoyl-[acp] <=> Octadecanoyl-[acyl-carrier protein]. (2E)-Octadecenoyl-[acp] + NADH + H+ <=> Octadecanoyl-[acyl-carrier protein] + NAD+ (R07765, EC 1.3.1.9). Catalysed by enoyl-[acyl-carrier protein] reductase I: DM558_13455.
- Retinol <=> Retinal. Retinol + NAD+ <=> Retinal + NADH + H+ (R02124, EC 1.1.1.1). Catalysed by S-(hydroxymethyl)glutathione dehydrogenase / alcohol dehydrogenase: DM558_14170.
- CoA <=> Acyl-carrier protein. CoA + Apo-[acyl-carrier protein] <=> Adenosine 3',5'-bisphosphate + Acyl-carrier protein (R01625, EC 2.7.8.7, 2.7.8.-). Catalysed by enterobactin synthetase component D / holo-[acyl-carrier protein] synthase: DM558_03755; 4'-phosphopantetheinyl transferase: DM558_06815.
- 3-Oxopropanoate <=> beta-Alanine. beta-Alanine + 2-Oxoglutarate <=> 3-Oxopropanoate + L-Glutamate (R00908, EC 2.6.1.19). Catalysed by 4-aminobutyrate aminotransferase / (S)-3-amino-2-methylpropionate transaminase / 5-aminovalerate transaminase: DM558_04145.
- Propanoyl-CoA <=> Propanoyl phosphate. Propanoyl-CoA + Orthophosphate <=> Propanoyl phosphate + CoA (R00921, EC 2.3.1.8). Catalysed by phosphate acetyltransferase: DM558_14870.
- Fumarate <=> L-Aspartate. L-Aspartate <=> Fumarate + Ammonia (R00490, EC 4.3.1.1). Catalysed by aspartate ammonia-lyase: aspA (DM558_10820).
- L-Glutamate <=> L-Glutamine. L-Glutamine + H2O <=> L-Glutamate + Ammonia (R00256, EC 6.3.5.5). Catalysed by carbamoyl-phosphate synthase large subunit: DM558_09530; carbamoyl-phosphate synthase small subunit: DM558_09540.
- L-Glutamate <=> D-Glutamate (R00260, EC 5.1.1.3). Catalysed by glutamate racemase: DM558_15255.
- 2-Oxoglutarate <=> L-Glutamate. 2 L-Glutamate + NADP+ <=> L-Glutamine + 2-Oxoglutarate + NADPH + H+ (R00114, EC 1.4.1.13). Catalysed by glutamate synthase (NADPH) large chain: DM558_11540; glutamate synthase (NADPH) small chain: DM558_11545.
- L-Glutamate <=> (S)-1-Pyrroline-5-carboxylate. (S)-1-Pyrroline-5-carboxylate + NAD+ + 2 H2O <=> L-Glutamate + NADH + H+ (R00707, EC 1.2.1.88). Catalysed by RHH-type transcriptional regulator, proline utilization regulon repressor / proline dehydrogenase / delta 1-pyrroline-5-carboxylate dehydrogenase: DM558_06560.
- 2-Oxoglutarate <=> L-Glutamate. L-Glutamate + NAD+ + H2O <=> 2-Oxoglutarate + Ammonia + NADH + H+ (R00243, EC 1.4.1.2). Catalysed by glutamate dehydrogenase: DM558_14755.
- 2-Hydroxy-3-oxopropanoate <=> 2-Dehydro-3-deoxy-D-glucarate. 2-Hydroxy-3-oxopropanoate + Pyruvate <=> 2-Dehydro-3-deoxy-D-glucarate (R03277, EC 4.1.2.20). Catalysed by 2-dehydro-3-deoxyglucarate aldolase: DM558_10540.
- L-erythro-4-Hydroxyglutamate <=> L-1-Pyrroline-3-hydroxy-5-carboxylate. L-1-Pyrroline-3-hydroxy-5-carboxylate + NAD+ + 2 H2O <=> L-erythro-4-Hydroxyglutamate + NADH + H+ (R04444, EC 1.2.1.88). Catalysed by RHH-type transcriptional regulator, proline utilization regulon repressor / proline dehydrogenase / delta 1-pyrroline-5-carboxylate dehydrogenase: DM558_06560.
- L-erythro-4-Hydroxyglutamate <=> L-1-Pyrroline-3-hydroxy-5-carboxylate. L-1-Pyrroline-3-hydroxy-5-carboxylate + NADP+ + 2 H2O <=> L-erythro-4-Hydroxyglutamate + NADPH + H+ (R04445, EC 1.2.1.88). Catalysed by RHH-type transcriptional regulator, proline utilization regulon repressor / proline dehydrogenase / delta 1-pyrroline-5-carboxylate dehydrogenase: DM558_06560.
- L-erythro-4-Hydroxyglutamate <=> L-4-Hydroxyglutamate semialdehyde. L-erythro-4-Hydroxyglutamate + NADH + H+ <=> L-4-Hydroxyglutamate semialdehyde + NAD+ + H2O (R05051, EC 1.2.1.88). Catalysed by RHH-type transcriptional regulator, proline utilization regulon repressor / proline dehydrogenase / delta 1-pyrroline-5-carboxylate dehydrogenase: DM558_06560.
- Pyridoxine <=> Pyridoxine phosphate. ATP + Pyridoxine <=> ADP + Pyridoxine phosphate (R01909, EC 2.7.1.35). Catalysed by pyridoxine kinase: pdxY (DM558_03215).
- Ammonia <=> Hydroxylamine. Ammonia + NAD+ + H2O <=> Hydroxylamine + NADH + H+ (R00143, EC 1.7.99.1). Catalysed by hydroxylamine reductase: DM558_06910.
- Ammonia <=> Carbamoyl phosphate. ATP + Ammonia + HCO3- <=> ADP + Carbamoyl phosphate + H2O (R00150, EC 2.7.2.2). Catalysed by carbamate kinase: DM558_12040.
- Carbamoyl phosphate + Oxamate <=> Oxalureate. Carbamoyl phosphate + Oxamate <=> Orthophosphate + Oxalureate (R02937, EC 2.1.3.5). Catalysed by oxamate carbamoyltransferase subunit AllF: fdrA (DM558_12025); oxamate carbamoyltransferase subunit AllG: DM558_12030; oxamate carbamoyltransferase subunit AllH: DM558_12035.
- Pyruvate <=> (S)-Lactate. (S)-Lactate + 2 Ferricytochrome c <=> Pyruvate + 2 Ferrocytochrome c + 2 H+ (R00196, EC 1.1.2.3). Catalysed by L-lactate dehydrogenase (cytochrome): DM558_05495.
- Acetaldehyde <=> Acetate. Acetaldehyde + NAD+ + H2O <=> Acetate + NADH + H+ (R00710, EC 1.2.1.3). Catalysed by aldehyde dehydrogenase (NAD+): DM558_12915.
- Acetaldehyde <=> Phosphonoacetaldehyde. Phosphonoacetaldehyde + H2O <=> Acetaldehyde + Orthophosphate (R00747, EC 3.11.1.1). Catalysed by phosphonoacetaldehyde hydrolase: DM558_09875.
- Pyruvate <=> (R)-Lactate. (R)-Lactate + 2 Ferricytochrome c <=> Pyruvate + 2 Ferrocytochrome c + 2 H+ (R00197, EC 1.1.2.4). Catalysed by D-lactate dehydrogenase (cytochrome): DM558_10405.
- Pyruvate <=> Acetyl-CoA. Pyruvate + CoA + NAD+ <=> Acetyl-CoA + CO2 + NADH + H+ (R00209, EC 1.2.1.104). Catalysed by pyruvate dehydrogenase E1 component: aceE (DM558_08940); dihydrolipoyl dehydrogenase: lpdA; pyruvate dehydrogenase E2 component (dihydrolipoyllysine-residue acetyltransferase): aceF (DM558_08935).
- Pyruvate <=> Acetyl-CoA. Acetyl-CoA + Formate <=> CoA + Pyruvate (R00212, EC 2.3.1.54). Catalysed by formate C-acetyltransferase: pflB (DM558_10090).
- Pyruvate <=> (R)-Lactate. (R)-Lactate + Acceptor <=> Pyruvate + Reduced acceptor (R00297, EC 1.1.99.6). Catalysed by D-lactate dehydrogenase: DM558_01745.
- Pyruvate <=> L-Cysteine. L-Cysteine + H2O <=> Hydrogen sulfide + Pyruvate + Ammonia (R00782, EC 4.4.1.13). Catalysed by cysteine-S-conjugate beta-lyase: DM558_03415.
- L-Cystine <=> Thiocysteine. L-Cystine + H2O <=> Pyruvate + Ammonia + Thiocysteine (R02408, EC 4.4.1.13). Catalysed by cysteine-S-conjugate beta-lyase: DM558_03415.
- D-Alanine <=> D-Alanyl-D-alanine. ATP + 2 D-Alanine <=> ADP + Orthophosphate + D-Alanyl-D-alanine (R01150, EC 6.3.2.4). Catalysed by D-alanine-D-alanine ligase: DM558_09355.
- Pyruvate <=> Mercaptopyruvate. Mercaptopyruvate + Thioredoxin <=> Hydrogen sulfide + Pyruvate + Thioredoxin disulfide (R03105, EC 2.8.1.2). Catalysed by thiosulfate/3-mercaptopyruvate sulfurtransferase: DM558_03130, DM558_15320.
- L-Cysteine <=> D-Cysteine (R00903, EC 5.1.1.10). Catalysed by amino-acid racemase: DM558_13075.
- Pyruvate <=> Acetate. Pyruvate + Ubiquinone + H2O <=> Acetate + Ubiquinol + CO2 (R03145, EC 1.2.5.1). Catalysed by pyruvate dehydrogenase (quinone): DM558_03795, DM558_07205.
- L-Cysteine + [Enzyme]-cysteine <=> [Enzyme]-S-sulfanylcysteine. [Enzyme]-cysteine + L-Cysteine <=> [Enzyme]-S-sulfanylcysteine + L-Alanine (R07460, EC 2.8.1.7). Catalysed by cysteine desulfurase: DM558_06875.
- Sulfoacetaldehyde <=> 2-Hydroxyethanesulfonate. Sulfoacetaldehyde + NADPH + H+ <=> 2-Hydroxyethanesulfonate + NADP+ (R02600, EC 1.1.1.313). Catalysed by sulfoacetaldehyde reductase: DM558_08540.
- Phosphoenolpyruvate <=> Pyruvate. Nucleoside triphosphate + Pyruvate <=> NDP + Phosphoenolpyruvate (R02320, EC 2.7.1.40). Catalysed by pyruvate kinase: pyk.
- L-Threonine O-3-phosphate <=> D-1-Aminopropan-2-ol O-phosphate. L-Threonine O-3-phosphate <=> D-1-Aminopropan-2-ol O-phosphate + CO2 (R06530, EC 4.1.1.81). Catalysed by threonine-phosphate decarboxylase: DM558_06505.
- 2-Oxoglutarate <=> Succinyl-CoA. 2-Oxoglutarate + CoA + NAD+ <=> Succinyl-CoA + CO2 + NADH + H+ (R08549, EC 1.2.1.105). Catalysed by 2-oxoglutarate dehydrogenase E1 component: DM558_08305; dihydrolipoyl dehydrogenase: lpdA; 2-oxoglutarate dehydrogenase E2 component (dihydrolipoamide succinyltransferase): DM558_08300.
- L-Glutamine <=> D-Glutamine (R00579, EC 5.1.1.10). Catalysed by amino-acid racemase: DM558_13075.
- Succinate semialdehyde <=> 2,4-Dihydroxyhept-2-enedioate. Succinate semialdehyde + Pyruvate <=> 2,4-Dihydroxyhept-2-enedioate (R01647, EC 4.1.2.52). Catalysed by 4-hydroxy-2-oxoheptanedioate aldolase: hpaI (DM558_04965).
- (S)-Methylmalonate semialdehyde <=> Methylmalonate. (S)-Methylmalonate semialdehyde + NAD+ + H2O <=> Methylmalonate + NADH + H+ (R03869, EC 1.2.1.3). Catalysed by aldehyde dehydrogenase (NAD+): DM558_12915.
- (S)-Methylmalonate semialdehyde <=> L-3-Aminoisobutanoate. L-3-Aminoisobutanoate + 2-Oxoglutarate <=> (S)-Methylmalonate semialdehyde + L-Glutamate (R04188, EC 2.6.1.22). Catalysed by 4-aminobutyrate aminotransferase / (S)-3-amino-2-methylpropionate transaminase / 5-aminovalerate transaminase: DM558_04145.
- Phenylacetic acid <=> Phenylacetaldehyde. Phenylacetaldehyde + NAD+ + H2O <=> Phenylacetic acid + NADH + H+ (R02536, EC 1.2.1.39). Catalysed by phenylacetaldehyde dehydrogenase: DM558_05000.
- (S)-4-Hydroxymandelate <=> 4-Hydroxyphenylglyoxylate. (S)-4-Hydroxymandelate + Oxygen <=> 4-Hydroxyphenylglyoxylate + Hydrogen peroxide (R06633, EC 1.1.3.46). Catalysed by 4-hydroxymandelate oxidase: DM558_00105.
- 4-Hydroxyphenylacetaldehyde <=> 4-Hydroxyphenylacetate. 4-Hydroxyphenylacetaldehyde + NAD+ + H2O <=> 4-Hydroxyphenylacetate + NADH + H+ (R02695, EC 1.2.1.39). Catalysed by phenylacetaldehyde dehydrogenase: DM558_05000.
- 4-Hydroxyphenylacetate <=> 3,4-Dihydroxyphenylacetate. 4-Hydroxyphenylacetate + Oxygen + NADH + H+ <=> 3,4-Dihydroxyphenylacetate + NAD+ + H2O (R02698, EC 1.14.14.9). Catalysed by 4-hydroxyphenylacetate 3-monooxygenase: hpaB (DM558_04925); flavin reductase (NADH): hpaC.
- Itaconate <=> Itaconyl-CoA. ATP + Itaconate + CoA <=> ADP + Orthophosphate + Itaconyl-CoA (R02404, EC 6.2.1.5). Catalysed by succinyl-CoA synthetase alpha subunit: DM558_08285; succinyl-CoA synthetase beta subunit: DM558_08290.
- GTP <=> Guanosine 3'-diphosphate 5'-triphosphate. ATP + GTP <=> AMP + Guanosine 3'-diphosphate 5'-triphosphate (R00429, EC 2.7.6.5). Catalysed by GTP pyrophosphokinase: DM558_14910; GTP diphosphokinase / guanosine-3',5'-bis(diphosphate) 3'-diphosphatase: DM558_15500.
- Guanosine 3'-diphosphate 5'-triphosphate <=> Guanosine 3',5'-bis(diphosphate). Guanosine 3'-diphosphate 5'-triphosphate + H2O <=> Guanosine 3',5'-bis(diphosphate) + Orthophosphate (R03409, EC 3.6.1.11, 3.6.1.40). Catalysed by exopolyphosphatase / guanosine-5'-triphosphate,3'-diphosphate pyrophosphatase: ppx (DM558_13000).
